One subsystem of R_gnavus (DriesClose/Validation-PaRMMoSaHN), a genome-scale metabolic model of an organism or community that the file does not name: 8 reactions and 2 genes.

1. ATP:NAD+ 2'-phosphotransferase, EC 2.7.1.23
   ATP + NAD -> H+ + ADP + NADP  (cytosol)
   Genes: BPNJPA_06725

2. ATP:NADH 2'-phosphotransferase, EC 2.7.1.86, 2.7.1.96
   ATP + NADH -> H+ + ADP + NADPH  (cytosol)
   Genes: BPNJPA_06725

3. NADH:ubiquinone oxidoreductase, EC 1.6.5.9
   H+ + NADH + Q -> NAD + QH2  (cytosol)
   Genes: BPNJPA_07185

4. NAD kinase (GTP), EC 2.7.1.23
   NAD + GTP -> H+ + NADP + GDP  (cytosol)
   Genes: BPNJPA_06725

5. NAD kinase (dATP), EC 2.7.1.23
   NAD + dATP -> H+ + NADP + dADP  (cytosol)
   Genes: BPNJPA_06725

6. NAD kinase (dGTP), EC 2.7.1.23
   NAD + dGTP -> H+ + NADP + dGDP  (cytosol)
   Genes: BPNJPA_06725

7. NAD kinase (dCTP), EC 2.7.1.23
   NAD + dCTP -> H+ + NADP + dCDP  (cytosol)
   Genes: BPNJPA_06725

8. NAD kinase (dTTP), EC 2.7.1.23
   NAD + TTP -> H+ + NADP + dTDP  (cytosol)
   Genes: BPNJPA_06725

Genes: BPNJPA_06725, BPNJPA_07185

Subsystem: NAD(P)/NADPH interconversion